output_orthofinder_from_CFT073 (PaulineGHG/aucomana): nicotine biosynthesis
Organism: an organism or community that the file does not name
3 reactions and 3 genes.

reaction | equation | compartment | EC | gene rule | PMID
L-ASPARTATE-OXID-RXN: L-aspartate oxidase | L-aspartate + dioxygen => H+ + 2-iminosuccinate + hydrogen peroxide | cytosol | - | EC042_2778 | -
QUINOLINATE-SYNTHA-RXN: Quinolinate synthetase A | 2-iminosuccinate + glycerone phosphate => quinolinate + 2 H2O + phosphate | cytosol | - | EC042_0770 | -
QUINOPRIBOTRANS-RXN: Nicotinate-nucleotide pyrophosphorylase (carboxylating) | 5-phospho-α-D-ribose 1-diphosphate + quinolinate + 2 H+ => CO2 + β-nicotinate D-ribonucleotide + diphosphate | cytosol | - | EC042_0108 | -